Arabidopsis_CoreModel (ankueken/SCC): Calvin-Benson cycle
Organism: Arabidopsis thaliana
15 reactions and 19 genes.

1. RuBisCO_k1 (RBC_h_k1), EC 4.1.1.39
   H2O, water [chloroplast] + Ribulose 1,5-bisphosphate [chloroplast] + CO2, carbon dioxide [chloroplast] + Enzyme_GPR_88 → Enzyme_GPR_88_complex
   Genes: 8*(rbcL [ATCG00490]) and 8*(RBCS1B [AT5G38430] or RBCS2B [AT5G38420] or RBCS1A [AT1G67090] or RBCS3B [AT5G38410])

2. RuBisCO_k1 (RBC_h_k1_rev), EC 4.1.1.39
   Enzyme_GPR_88_complex → H2O, water [chloroplast] + Ribulose 1,5-bisphosphate [chloroplast] + CO2, carbon dioxide [chloroplast] + Enzyme_GPR_88
   Genes: 8*(rbcL [ATCG00490]) and 8*(RBCS1B [AT5G38430] or RBCS2B [AT5G38420] or RBCS1A [AT1G67090] or RBCS3B [AT5G38410])

3. SBPase_k1 (SBPase_h_k1), EC 3.1.3.37
   H2O, water [chloroplast] + Sedoheptulose 1,7-bisphosphate [chloroplast] + Enzyme_GPR_30 → Enzyme_GPR_30_complex
   Genes: 2*(SBPASE [AT3G55800])

4. SBPase_k1 (SBPase_h_k1_rev), EC 3.1.3.37
   Enzyme_GPR_30_complex → H2O, water [chloroplast] + Sedoheptulose 1,7-bisphosphate [chloroplast] + Enzyme_GPR_30
   Genes: 2*(SBPASE [AT3G55800])

5. SBPase_k2 (SBPase_h_k2), EC 3.1.3.37
   Enzyme_GPR_30_complex → Orthophosphate [chloroplast] + Sedoheptulose 7-phosphate [chloroplast] + Enzyme_GPR_30
   Genes: 2*(SBPASE [AT3G55800])

6. RuBisCO_k2 (RBC_h_k2), EC 4.1.1.39
   Enzyme_GPR_88_complex → 2 H+, proton [chloroplast] + 2 3-Phosphoglycerate [chloroplast] + Enzyme_GPR_88
   Genes: 8*(rbcL [ATCG00490]) and 8*(RBCS1B [AT5G38430] or RBCS2B [AT5G38420] or RBCS1A [AT1G67090] or RBCS3B [AT5G38410])

7. GAP dehydrogenase_k1 (GAPDH1_h_k1), EC 1.2.1.13
   H+, proton [chloroplast] + NADPH [chloroplast] + 3-Phospho-D-glyceroyl phosphate [chloroplast] + Enzyme_GPR_68 → Enzyme_GPR_68_complex
   Genes: 4*(GAPA [AT3G26650] or GAPA-2 [AT1G12900]) or (2*(GAPA [AT3G26650] or GAPA-2 [AT1G12900]) and 2*(GAPB [AT1G42970]))
   Evidence: PMID 20516587

8. GAP dehydrogenase_k1 (GAPDH1_h_k1_rev), EC 1.2.1.13
   Enzyme_GPR_68_complex → H+, proton [chloroplast] + NADPH [chloroplast] + 3-Phospho-D-glyceroyl phosphate [chloroplast] + Enzyme_GPR_68
   Genes: 4*(GAPA [AT3G26650] or GAPA-2 [AT1G12900]) or (2*(GAPA [AT3G26650] or GAPA-2 [AT1G12900]) and 2*(GAPB [AT1G42970]))
   Evidence: PMID 20516587

9. GAP dehydrogenase_k2 (GAPDH1_h_k2), EC 1.2.1.13
   Enzyme_GPR_68_complex → NADP+ [chloroplast] + Orthophosphate [chloroplast] + Glyceraldehyde 3-phosphate [chloroplast] + Enzyme_GPR_68
   Genes: 4*(GAPA [AT3G26650] or GAPA-2 [AT1G12900]) or (2*(GAPA [AT3G26650] or GAPA-2 [AT1G12900]) and 2*(GAPB [AT1G42970]))
   Evidence: PMID 20516587

10. SBP aldolase_k1 (SBPA_h_k1), EC 4.1.2.13
   Dihydroxyacetone phosphate [chloroplast] + Erythrose 4-phosphate [chloroplast] + Enzyme_GPR_61 → Enzyme_GPR_61_complex
   Genes: 4*(PDE345 [AT2G01140] or FBA5 [AT4G26530] or FBA8 [AT3G52930] or FBA2 [AT4G38970] or FBA4 [AT5G03690] or FBA1 [AT2G21330])

11. SBP aldolase_k1 (SBPA_h_k1_rev), EC 4.1.2.13
   Enzyme_GPR_61_complex → Dihydroxyacetone phosphate [chloroplast] + Erythrose 4-phosphate [chloroplast] + Enzyme_GPR_61
   Genes: 4*(PDE345 [AT2G01140] or FBA5 [AT4G26530] or FBA8 [AT3G52930] or FBA2 [AT4G38970] or FBA4 [AT5G03690] or FBA1 [AT2G21330])

12. SBP aldolase_k2 (SBPA_h_k2), EC 4.1.2.13
   Enzyme_GPR_61_complex → Sedoheptulose 1,7-bisphosphate [chloroplast] + Enzyme_GPR_61
   Genes: 4*(PDE345 [AT2G01140] or FBA5 [AT4G26530] or FBA8 [AT3G52930] or FBA2 [AT4G38970] or FBA4 [AT5G03690] or FBA1 [AT2G21330])

13. Ru5P kinase_k1 (Ru5PK_h_k1), EC 2.7.1.19
   ATP [chloroplast] + Ribulose 5-phosphate [chloroplast] + Enzyme_GPR_13 → Enzyme_GPR_13_complex
   Genes: 2*(PRK [AT1G32060])

14. Ru5P kinase_k1 (Ru5PK_h_k1_rev), EC 2.7.1.19
   Enzyme_GPR_13_complex → ATP [chloroplast] + Ribulose 5-phosphate [chloroplast] + Enzyme_GPR_13
   Genes: 2*(PRK [AT1G32060])

15. Ru5P kinase_k2 (Ru5PK_h_k2), EC 2.7.1.19
   Enzyme_GPR_13_complex → H+, proton [chloroplast] + ADP [chloroplast] + Ribulose 1,5-bisphosphate [chloroplast] + Enzyme_GPR_13
   Genes: 2*(PRK [AT1G32060])

Genes: 8*, rbcL, RBCS1B, RBCS2B, RBCS1A, RBCS3B, 4*, GAPA, GAPA-2, 2*, GAPB, PDE345, FBA5, FBA8, FBA2, FBA4, FBA1, SBPASE, PRK